kojibiose degradation in an organism or community that the file does not name
Subsystem of GCA_029023865.1 (dienerlab/2026_strain_course), a genome-scale metabolic model of an organism or community that the file does not name. It holds 4 reactions and 4 genes.

reaction | equation | compartment | EC | gene rule | PMID
rxn05025_c0: 2-alpha-D-glucosyl-D-glucose:phosphate beta-D-glucosyltransferase | Phosphate + 2-alpha-D-Glucosyl-D-glucose → D-Glucose + beta-D-Glucose 1-phosphate | cytosol | 2.4.1.230 | CP118969_1_2021 or CP118969_1_431 or CP118969_1_744 | -
rxn01967_c0: beta-D-Glucose 1-phosphate 1,6-phosphomutase | beta-D-Glucose 1-phosphate ⇌ beta-D-Glucose 6-phosphate | cytosol | 5.4.2.6 | CP118969_1_432 | -
rxn15664_c0: 2-alpha-D-glucosyl-D-glucose:phosphate beta-D-glucosyltransferase | Phosphate + 2-alpha-D-Glucosyl-D-glucose → beta-D-Glucose + beta-D-Glucose 1-phosphate | cytosol | 2.4.1.230 | CP118969_1_2021 or CP118969_1_431 or CP118969_1_744 | -
rxn15665_c0: 2-alpha-D-glucosyl-D-glucose:phosphate beta-D-glucosyltransferase | Phosphate + 2-alpha-D-Glucosyl-D-glucose → beta-D-Glucose 1-phosphate + ALPHA-D-GLUCOSE | cytosol | 2.4.1.230 | CP118969_1_2021 or CP118969_1_431 or CP118969_1_744 | -